Pathway: Caprolactam degradation - Escherichia coli ABU 83972
KEGG pathway eab00930
Organism: Escherichia coli ABU 83972 (Prokaryotes > Bacteria > Enterobacteria > Escherichia)
Genes are placed on KEGG's reference pathway by orthology. The organism may not use every step.
Class: Metabolism > Xenobiotics biodegradation and metabolism

Reactions:
* 5-Carboxy-2-pentenoyl-CoA => (3S)-3-Hydroxyadipyl-CoA. 5-Carboxy-2-pentenoyl-CoA + H2O <=> (3S)-3-Hydroxyadipyl-CoA (R06942, EC 4.2.1.17). Catalysed by 3-hydroxyacyl-CoA dehydrogenase / enoyl-CoA hydratase / 3-hydroxybutyryl-CoA epimerase: fadJ (ECABU_c26730); 3-hydroxyacyl-CoA dehydrogenase / enoyl-CoA hydratase / 3-hydroxybutyryl-CoA epimerase / enoyl-CoA isomerase: fadB (ECABU_c43480).
* (3S)-3-Hydroxyadipyl-CoA => 3-Oxoadipyl-CoA. (3S)-3-Hydroxyadipyl-CoA + NAD+ <=> 3-Oxoadipyl-CoA + NADH + H+ (R06941, EC 1.1.1.35). Catalysed by 3-hydroxyacyl-CoA dehydrogenase / enoyl-CoA hydratase / 3-hydroxybutyryl-CoA epimerase: fadJ; 3-hydroxyacyl-CoA dehydrogenase / enoyl-CoA hydratase / 3-hydroxybutyryl-CoA epimerase / enoyl-CoA isomerase: fadB.
